model (segrelab/GEM-hot1a3): Alternate Carbon Metabolism
Organism: an organism or community that the file does not name
8 reactions and 10 genes.
The model file names no subsystems; reactions are grouped by the subsystem or pathway that their identifiers have in BiGG, VMH, KEGG or MetaCyc, so a group may be only a fragment of its pathway.

1. Lactose galactohydrolase (rxn00816_c0), EC 3.2.1.108, 3.2.1.23
   H2O + LACT <-> D-Glucose + Galactose  (cytosol)
   Genes: ACZ81_RS01185
   Rhea 28662, 10079; KEGG R01100, R06114; MetaNetX MNXR101000

2. Amylomaltase (maltohexaose) (rxn08129_c0), EC 2.4.1.25
   Maltose + Maltohexaose <-> D-Glucose + Maltoheptaose  (cytosol)
   Genes: ACZ81_RS11720
   MetaNetX MNXR138050

3. Acetyl-CoA:maltose O-acetyltransferase (rxn01133_c0), EC 2.3.1.79
   Acetyl-CoA + Maltose -> CoA + Acetyl-maltose  (cytosol)
   Genes: ACZ81_RS06950
   Rhea 10459; KEGG R06251, R01556; MetaNetX MNXR101351

4. ATP:D-fructose 6-phosphotransferase (rxn00547_c0), EC 2.7.1.1, 2.7.1.4
   ATP + D-Fructose -> ADP + H+ + D-fructose-6-phosphate  (cytosol)
   Genes: ACZ81_RS18205
   Rhea 16128; KEGG R00760; MetaNetX MNXR138514

5. D-mannose-6-phosphate aldose-ketose-isomerase (rxn00559_c0), EC 5.3.1.8
   D-mannose-6-phosphate <-> D-fructose-6-phosphate  (cytosol)
   Genes: ACZ81_RS17255 and ACZ81_RS07965
   Rhea 12359; KEGG R00772; MetaNetX MNXR138575

6. Glycerone phosphate phosphohydrolase (alkaline optimum) (rxn00743_c0), EC 3.1.3.1, 3.1.3.2
   H2O + Glycerone-phosphate -> Phosphate + Glycerone  (cytosol)
   Genes: ACZ81_RS13675 and ACZ81_RS14895 and ACZ81_RS11835
   Rhea 51731, 51729; KEGG R01010; MetaNetX MNXR95764

7. Maltodextrin phosphorylase (maltohexaose) (rxn08942_c0)
   Phosphate + Maltohexaose <-> Glucose-1-phosphate + Maltopentaose  (cytosol)
   Genes: ACZ81_RS07425
   MetaNetX MNXR140397, MNXR138620

8. Maltodextrin phosphorylase (maltopentaose) (rxn08941_c0)
   Phosphate + Maltopentaose <-> Glucose-1-phosphate + Maltotetraose  (cytosol)
   Genes: ACZ81_RS07425
   MetaNetX MNXR140396, MNXR138619